Reactions with no subsystem in an organism or community that the file does not name (part 3 of 7)
Subsystem of model (kiaradamiani/carness2sbml), a genome-scale metabolic model of an organism or community that the file does not name. It holds 2481 reactions.

- BAAABBBABBABB + BBAAAB => BAAABBB + ABBABBBBAAAB in the compartment V1. condensation263, no gene assigned.
- BBBBAB + BAAABBB => BBBBAB + AABBB in the compartment V1. cleavage725, no gene assigned.
- BBBBAB + ABBBAABABAB => BBBBAB + BABAB + ABBBAA in the compartment V1. cleavage727, no gene assigned.
- ABBBAA + BBBBABBA => BBAA + BBBBABBA in the compartment V1. cleavage225, no gene assigned.
- AABABBB + BBAA => BBAAAABABBB in the compartment V1. complexation349, no gene assigned.
- AAABBAA + BBAAAABABBB => BBAA + AABABBBAAABBAA in the compartment V1. condensation349, no gene assigned.
- AAABBAA + BBAA => AAABBAABBAA in the compartment V1. complexation39, no gene assigned.
- AB + AAABBAABBAA => AAABBAA + BBAAAB in the compartment V1. condensation39, no gene assigned.
- 2 AAABBAA => AAABBAA + AAABB in the compartment V1. cleavage38, no gene assigned.
- BABAABABBAABABABA + AAABB => BABBAABABABAAAABB + BABAA in the compartment V1. condensation599, no gene assigned.
- AABABBBBBA + BABAA => BABAAAABABBBBBA in the compartment V1. complexation401, no gene assigned.
- AABABBBAAB + BABAAAABABBBBBA => AABABBBBBAAABABBBAAB + BABAA in the compartment V1. condensation401, no gene assigned.
- BBAABBAAABBBA + BABAA => BABAABBAABBAAABBBA in the compartment V1. complexation593, no gene assigned.
- BABAABBAABBAAABBBA + AABA => BBAABBAAABBBAAABA + BABAA in the compartment V1. condensation593, no gene assigned.
- BBB + BABAA => BABAABBB in the compartment V1. complexation594, no gene assigned.
- BABAABBB + AABBBA => BBBAABBBA + BABAA in the compartment V1. condensation594, no gene assigned.
- AAABBBA + BABAA => BABAAAAABBBA in the compartment V1. complexation595, no gene assigned.
- BABAAAAABBBA + AAABABB => AAABBBAAAABABB + BABAA in the compartment V1. condensation595, no gene assigned.
- BAAAABB + BABAA => BABAABAAAABB in the compartment V1. complexation597, no gene assigned.
- BABBABAA + BABAABAAAABB => BAAAABBBABBABAA + BABAA in the compartment V1. condensation597, no gene assigned.
- BABBAABABABA + BABAA => BABAABABBAABABABA in the compartment V1. complexation599, no gene assigned.
- BABAABABBAABABABA => BABBAABABABA + BABAA in the compartment V1. decomplexation599, no gene assigned.
- BAAABBB + BABAA => BABAABAAABBB in the compartment V1. complexation600, no gene assigned.
- BABAABAAABBB + AAAAB => BAAABBBAAAAB + BABAA in the compartment V1. condensation600, no gene assigned.
- ABBAA + BABAA => BABAAABBAA in the compartment V1. complexation601, no gene assigned.
- BABAAABBAA + BBBBABA => ABBAABBBBABA + BABAA in the compartment V1. condensation601, no gene assigned.
- ABAB + BABAA => BABAAABAB in the compartment V1. complexation602, no gene assigned.
- BABAAABAB + BAAAABB => ABABBAAAABB + BABAA in the compartment V1. condensation602, no gene assigned.
- BBBB + BABAA => BABAABBBB in the compartment V1. complexation603, no gene assigned.
- BABAABBBB + AABAAAB => BBBBAABAAAB + BABAA in the compartment V1. condensation603, no gene assigned.
- ABAAAABBAA + BABAA => BABAAABAAAABBAA in the compartment V1. complexation605, no gene assigned.
- BABBBBBABBA + BABAAABAAAABBAA => ABAAAABBAABABBBBBABBA + BABAA in the compartment V1. condensation605, no gene assigned.
- BBA + BABAA => BABAABBA in the compartment V1. complexation606, no gene assigned.
- BABAABBA + BBABBAAB => BBABBABBAAB + BABAA in the compartment V1. condensation606, no gene assigned.
- ABABAABABABA + BABAA => ABABAABABABABABAA in the compartment V1. complexation711, no gene assigned.
- ABAABBB + ABABAABABABABABAA => ABABAABABABA + BABAAABAABBB in the compartment V1. condensation711, no gene assigned.
- ABABAABABABA + AAAB => ABABAABABABAAAAB in the compartment V1. complexation714, no gene assigned.
- AAABB + ABABAABABABAAAAB => ABABAABABABA + AAABAAABB in the compartment V1. condensation714, no gene assigned.
- ABABAABABABA + AABABB => ABABAABABABAAABABB in the compartment V1. complexation718, no gene assigned.
- ABABAABABABAAABABB + BBAB => ABABAABABABA + AABABBBBAB in the compartment V1. condensation718, no gene assigned.
- AABABBBBAB + AAABBBABAAABBBA => AABABBBBABAAABBBABAAABBBA in the compartment V1. complexation858, no gene assigned.
- AABABBBBABAAABBBABAAABBBA + AABAA => AAABBBABAAABBBAAABAA + AABABBBBAB in the compartment V1. condensation858, no gene assigned.
- AABABBBBAB + BAAA => AABABBBBABBAAA in the compartment V1. complexation859, no gene assigned.
- BBABABBABBBA + AABABBBBABBAAA => BAAABBABABBABBBA + AABABBBBAB in the compartment V1. condensation859, no gene assigned.
- AABABBBBAB + BBAA => AABABBBBABBBAA in the compartment V1. complexation861, no gene assigned.
- AABABBBBABBBAA + ABAA => AABABBBBAB + BBAAABAA in the compartment V1. condensation861, no gene assigned.
- AAABBBAA + AABABBBBAB => AABABBBBABAAABBBAA in the compartment V1. complexation864, no gene assigned.
- AABABBBBABAAABBBAA + BAA => AABABBBBAB + AAABBBAABAA in the compartment V1. condensation864, no gene assigned.
- AAABBBAABAA => AABAA + AAABBB in the compartment V1. decomplexation483, no gene assigned.
- AAAABBABBBBBAB + AAABBB => AAAAB + BABBBBBABAAABBB in the compartment V1. condensation999, no gene assigned.
- AAABBBAA + AAAAB => AAABBBAAAAAAB in the compartment V1. complexation522, no gene assigned.
- AAABBBAAAAAAB + BBBABBA => AAAABBBBABBA + AAABBBAA in the compartment V1. condensation522, no gene assigned.
- AAABBBAA + BBBBAB => BBBBAB + AAABB in the compartment V1. cleavage734, no gene assigned.
- AAABB + BAABAAAABABABBABAA => BAAB + AAAABABABBABAAAAABB in the compartment V1. condensation972, no gene assigned.
- BAAB + BAAABBBAAABA => BAAABBBAAABABAAB in the compartment V1. complexation120, no gene assigned.
- BBB + BAAABBBAAABABAAB => BAAABBBAAABA + BAABBBB in the compartment V1. condensation120, no gene assigned.
- BAAABBBAAABA + AAB => BAAABBBAAABAAAB in the compartment V1. complexation121, no gene assigned.
- BAAABBBAAABAAAB + ABBB => BAAABBBAAABA + AABABBB in the compartment V1. condensation121, no gene assigned.
- BAAABBA + AABABBB => BAAABBAAABABBB in the compartment V1. complexation642, no gene assigned.
- BAAABBAAABABBB + BAAA => BAAABBA + AABABBBBAAA in the compartment V1. condensation642, no gene assigned.
- BAAABBA + AAB => BAAABB in the compartment V1. cleavage779, no gene assigned.
- BAAABB + BBABBABB => BAAAB + BBABBABB in the compartment V1. cleavage739, no gene assigned.
- BBBAABAA + BAAAB => BAAABBBBAABAA in the compartment V1. complexation350, no gene assigned.
- BAAABBBBAABAA + BBAAAB => BBBAABAABBAAAB + BAAAB in the compartment V1. condensation350, no gene assigned.
- ABBBAABABAB + BAAAB => BAAABABBBAABABAB in the compartment V1. complexation486, no gene assigned.
- BAAABABBBAABABAB + BBBBABA => ABBBAABABABBBBBABA + BAAAB in the compartment V1. condensation486, no gene assigned.
- AAAA + BAAAB => AAAABAAAB in the compartment V1. complexation580, no gene assigned.
- AAAABAAAB + AAAAB => AAAA + BAAABAAAAB in the compartment V1. condensation580, no gene assigned.
- AAAA + BABB => AAAABABB in the compartment V1. complexation18, no gene assigned.
- AAAABABB + ABAA => AAAA + BABBABAA in the compartment V1. condensation18, no gene assigned.
- AAAA + BABBABBBA => BABBABBBAAAAA in the compartment V1. complexation187, no gene assigned.
- BBBAA + BABBABBBAAAAA => AAAABBBAA + BABBABBBA in the compartment V1. condensation187, no gene assigned.
- A + BABBABBBA => BABBABBBAA in the compartment V1. complexation178, no gene assigned.
- BABBABBBAA + BAAABBBAAABA => ABAAABBBAAABA + BABBABBBA in the compartment V1. condensation178, no gene assigned.
- BABBAB + BABBABBBA => BABBABBBABABBAB in the compartment V1. complexation182, no gene assigned.
- BABBABBBABABBAB + BAAAABA => BABBABBAAAABA + BABBABBBA in the compartment V1. condensation182, no gene assigned.
- BABBABBBA + ABBBAA => BABBABBBAABBBAA in the compartment V1. complexation184, no gene assigned.
- BBBB + BABBABBBAABBBAA => ABBBAABBBB + BABBABBBA in the compartment V1. condensation184, no gene assigned.
- AAABABB + BABBABBBA => BABBABBBAAAABABB in the compartment V1. complexation185, no gene assigned.
- BBBAA + BABBABBBAAAABABB => AAABABBBBBAA + BABBABBBA in the compartment V1. condensation185, no gene assigned.
- AABAAAB + BABBABBBA => AABAAABBABBABBBA in the compartment V1. complexation331, no gene assigned.
- AAAB + AABAAABBABBABBBA => AABAAAB + BABBABBBAAAAB in the compartment V1. condensation331, no gene assigned.
- AABAAAB + BBAB => AABAAABBBAB in the compartment V1. complexation333, no gene assigned.
- BAAB + AABAAABBBAB => AABAAAB + BBABBAAB in the compartment V1. condensation333, no gene assigned.
- AABAAAB + BABBABAABABB => AABAAABBABBABAABABB in the compartment V1. complexation335, no gene assigned.
- BABBAB + AABAAABBABBABAABABB => AABAAAB + BABBABAABABBBABBAB in the compartment V1. condensation335, no gene assigned.
- AABAAAB + AABAB => AABAAABAABAB in the compartment V1. complexation336, no gene assigned.
- AABAAABAABAB + BBBAABAA => AABAAAB + AABABBBBAABAA in the compartment V1. condensation336, no gene assigned.
- AABAAAB + BA => AABAAABBA in the compartment V1. complexation337, no gene assigned.
- BABBABB + AABAAABBA => AABAAAB + BABABBABB in the compartment V1. condensation337, no gene assigned.
- AABAAAB + BAABB => AABAAABBAABB in the compartment V1. complexation379, no gene assigned.
- AABAAABBAABB + BBABBAAB => BAABBBBABBAAB + AABAAAB in the compartment V1. condensation379, no gene assigned.
- AABAAAB + BAAABB => BAAABBAABAAAB in the compartment V1. complexation435, no gene assigned.
- BAAABBAABAAAB + BABBABBBAABBBAB => AABAAABBABBABBBAABBBAB + BAAABB in the compartment V1. condensation435, no gene assigned.
- BAAABB + BBABBABB => BBABBAB + BAAABB in the compartment V1. cleavage788, no gene assigned.
- BBA + BAAABB => BAAABBBBA in the compartment V1. complexation431, no gene assigned.
- BAAABBBBA + AABBAABBAA => BBAAABBAABBAA + BAAABB in the compartment V1. condensation431, no gene assigned.
- BABBAAB + BAAABB => BAAABBBABBAAB in the compartment V1. complexation433, no gene assigned.
- BABBABAA + BAAABBBABBAAB => BABBAABBABBABAA + BAAABB in the compartment V1. condensation433, no gene assigned.
- BAAB + BAAABB => BAAABBBAAB in the compartment V1. complexation434, no gene assigned.
- AABBAAABBBA + BAAABBBAAB => BAABAABBAAABBBA + BAAABB in the compartment V1. condensation434, no gene assigned.
- ABBAB + BAAABB => BAAABBABBAB in the compartment V1. complexation436, no gene assigned.
- BAAABBABBAB + BABBBBBABBA => ABBABBABBBBBABBA + BAAABB in the compartment V1. condensation436, no gene assigned.
- BAABB + BAAABB => BAAABBBAABB in the compartment V1. complexation438, no gene assigned.
- BAAB + BAAABBBAABB => BAABBBAAB + BAAABB in the compartment V1. condensation438, no gene assigned.
- ABBAA + BAAABB => BAAABBABBAA in the compartment V1. complexation439, no gene assigned.
- BAAABBABBAA + ABABBBAA => ABBAAABABBBAA + BAAABB in the compartment V1. condensation439, no gene assigned.
- BABBABAA + BAAABB => BAAABBBABBABAA in the compartment V1. complexation440, no gene assigned.
- BAAABBBABBABAA + BBBBABA => BABBABAABBBBABA + BAAABB in the compartment V1. condensation440, no gene assigned.
- AABBAB + BAAABB => AABBABBAAABB in the compartment V1. complexation446, no gene assigned.
- AABBABBAAABB + AABAB => AABBAB + BAAABBAABAB in the compartment V1. condensation446, no gene assigned.
- AABBAB + ABBBAA => ABBAB + ABBBAA in the compartment V1. cleavage933, no gene assigned.
- ABBAB + AAABBA => ABBABAAABBA in the compartment V1. complexation296, no gene assigned.
- ABBABAAABBA + AAABBA => ABBAB + AAABBAAAABBA in the compartment V1. condensation296, no gene assigned.
- ABBAB + BAAABBBA => ABBABBAAABBBA in the compartment V1. complexation300, no gene assigned.
- ABBABBAAABBBA + BABBAB => ABBAB + BAAABBBABABBAB in the compartment V1. condensation300, no gene assigned.
- BAAAABBAA + ABBAB => BAAAABBAAABBAB in the compartment V1. complexation357, no gene assigned.
- AABABAAABABB + BAAAABBAAABBAB => BAAAABBAA + ABBABAABABAAABABB in the compartment V1. condensation357, no gene assigned.
- BABBABB + BAAAABBAA => BAAAABBAA + BABBA in the compartment V1. cleavage361, no gene assigned.
- BAAAABBAA + BBAABABBB => AAABBAA + BBAABABBB in the compartment V1. cleavage553, no gene assigned.
- AAAABABABBABAA + AAABBAA => AAAABABABBABAAAAABBAA in the compartment V1. complexation162, no gene assigned.
- BBA + AAAABABABBABAAAAABBAA => AAAABABABBABAA + AAABBAABBA in the compartment V1. condensation162, no gene assigned.
- AABBAAABBBA + AAAABABABBABAA => AAAABABABBABAAAABBAAABBBA in the compartment V1. complexation159, no gene assigned.
- AAAABABABBABAAAABBAAABBBA + BABBA => AAAABABABBABAA + AABBAAABBBABABBA in the compartment V1. condensation159, no gene assigned.
- AAAABABABBABAA + BAAABBBA => AAAABABABBABAABAAABBBA in the compartment V1. complexation163, no gene assigned.
- BBB + AAAABABABBABAABAAABBBA => AAAABABABBABAA + BAAABBBABBB in the compartment V1. condensation163, no gene assigned.
- AAAABABABBABAA + BAAABBB => BAAABBBAAAABABABBABAA in the compartment V1. complexation255, no gene assigned.
- BAAABBBAAAABABABBABAA + BBBBABA => AAAABABABBABAABBBBABA + BAAABBB in the compartment V1. condensation255, no gene assigned.
- 2 BAAABBB => BAAABBBBAAABBB in the compartment V1. complexation258, no gene assigned.
- BAAABBBBAAABBB + BABA => BAAABBBBABA + BAAABBB in the compartment V1. condensation258, no gene assigned.
- BAAABBB + BABBA => BAAABBBBABBA in the compartment V1. complexation260, no gene assigned.
- AAA + BAAABBBBABBA => BAAABBB + BABBAAAA in the compartment V1. condensation260, no gene assigned.
- ABBAA + BAAABBB => BAAABBBABBAA in the compartment V1. complexation261, no gene assigned.
- BBAAB + BAAABBBABBAA => ABBAABBAAB + BAAABBB in the compartment V1. condensation261, no gene assigned.
- BAAABBB + BBABBAAB => BBABBAABBAAABBB in the compartment V1. complexation345, no gene assigned.
- BBABBAABBAAABBB + ABBBA => BAAABBBABBBA + BBABBAAB in the compartment V1. condensation345, no gene assigned.
- BBAABB + BBABBAAB => BBABBAAB + BBAAB in the compartment V1. cleavage75, no gene assigned.
- BBAAB + BAAABBBA => BBAAB + BAAABB in the compartment V1. cleavage417, no gene assigned.
- AAABBBAA + BAAABB => AAABBBAABAAABB in the compartment V1. complexation521, no gene assigned.
- AABB + AAABBBAABAAABB => BAAABBAABB + AAABBBAA in the compartment V1. condensation521, no gene assigned.
- ABBAAB + AAABBBAA => AAABBBAAABBAAB in the compartment V1. complexation478, no gene assigned.
- AAABBBAAABBAAB + BABBABBBAAB => ABBAABBABBABBBAAB + AAABBBAA in the compartment V1. condensation478, no gene assigned.
- AAABBBAA + ABAABABB => AAABBBAAABAABABB in the compartment V1. complexation519, no gene assigned.
- BBBA + AAABBBAAABAABABB => AAABBBAA + ABAABABBBBBA in the compartment V1. condensation519, no gene assigned.
- AAABBBAA + BABA => AAABBBAABABA in the compartment V1. complexation520, no gene assigned.
- AAABBBAABABA + AAABABB => AAABBBAA + BABAAAABABB in the compartment V1. condensation520, no gene assigned.
- AAABBBAA + ABBBAABABAB => AAABBBAAABBBAABABAB in the compartment V1. complexation524, no gene assigned.
- AAABBBAAABBBAABABAB + BABBABBBAABAABAA => AAABBBAA + ABBBAABABABBABBABBBAABAABAA in the compartment V1. condensation524, no gene assigned.
- BBBAA + AAABBBAA => AAABBBAABBBAA in the compartment V1. complexation525, no gene assigned.
- AAABBBAABBBAA + AABABBB => AAABBBA + ABBBAAAABABBB in the compartment V1. condensation155, no gene assigned.
- AAABBBA + BABBAAAA => AABBBA + BABBAAAA in the compartment V1. cleavage961, no gene assigned.
- BBA + AABBBA => AABBBABBA in the compartment V1. complexation392, no gene assigned.
- AABBBABBA + BABBABBBA => BBABABBABBBA + AABBBA in the compartment V1. condensation392, no gene assigned.
- AA + AABBBA => AABBBAAA in the compartment V1. complexation396, no gene assigned.
- AABBBAAA + AABABBBBBA => AABBBA + AAAABABBBBBA in the compartment V1. condensation396, no gene assigned.
- AABABAAABABB + AABBBA => AABBBAAABABAAABABB in the compartment V1. complexation397, no gene assigned.
- AABBBAAABABAAABABB + BBBAAB => AABABAAABABBBBBAAB + AABBBA in the compartment V1. condensation397, no gene assigned.
- AABBBA + BBBB => AABBBABBBB in the compartment V1. complexation398, no gene assigned.
- ABBAAB + AABBBABBBB => AABBBA + BBBBABBAAB in the compartment V1. condensation398, no gene assigned.
- AABBBA + BABBAABABABA => AABBBABABBAABABABA in the compartment V1. complexation399, no gene assigned.
- AABBBABABBAABABABA + BBAABB => AABBBA + BABBAABABABABBAABB in the compartment V1. condensation399, no gene assigned.
- AABBBA + BAAABABABA => AABBBABAAABABABA in the compartment V1. complexation400, no gene assigned.
- AABBBABAAABABABA + ABAAAABBAA => AABBBA + BAAABABABAABAAAABBAA in the compartment V1. condensation400, no gene assigned.
- AABBBA + BABBABBBA => BABBABBBAAABBBA in the compartment V1. complexation500, no gene assigned.
- AAAAB + BABBABBBAAABBBA => AABBBAAAAAB + BABBABBBA in the compartment V1. condensation500, no gene assigned.
- BAAAABBAA + BABBABBBA => BAAAABBAABABBABBBA in the compartment V1. complexation354, no gene assigned.
- BAAAABBAABABBABBBA + BABBABBBAAB => BAAAABBAA + BABBABBBABABBABBBAAB in the compartment V1. condensation354, no gene assigned.
- BAAAABBAA + BBBBABBA => BAAAABB + BBBBABBA in the compartment V1. cleavage564, no gene assigned.
- BABBABBBA + BAAAABB => BAAAABBBABBABBBA in the compartment V1. complexation571, no gene assigned.
- BAAAABBBABBABBBA + AAABBA => BABBABBBAAAABBA + BAAAABB in the compartment V1. condensation571, no gene assigned.
- ABA + BAAAABB => BAAAABBABA in the compartment V1. complexation572, no gene assigned.
- BAAAABBABA + BAAABB => ABABAAABB + BAAAABB in the compartment V1. condensation572, no gene assigned.
- AABAAAB + BAAAABB => BAAAABBAABAAAB in the compartment V1. complexation574, no gene assigned.
- BAAAABBAABAAAB + BBBABB => AABAAABBBBABB + BAAAABB in the compartment V1. condensation574, no gene assigned.
- BAAAABB + BBABBAAB => BAAAABBBBABBAAB in the compartment V1. complexation576, no gene assigned.
- BAAAABBBBABBAAB + ABAAAABBAA => BBABBAABABAAAABBAA + BAAAABB in the compartment V1. condensation576, no gene assigned.
- BABBABBBAABAABAA + BAAAABB => BAAAABBBABBABBBAABAABAA in the compartment V1. complexation577, no gene assigned.
- BABBABB + BAAAABBBABBABBBAABAABAA => BAAAABB + BABBABBBAABAABAABABBABB in the compartment V1. condensation577, no gene assigned.
- ABBAAB + BAAAABB => BAAAABBABBAAB in the compartment V1. complexation578, no gene assigned.
- BAAAABBABBAAB + ABBA => BAAAABB + ABBAABABBA in the compartment V1. condensation578, no gene assigned.
- BBBBAB + BAAAABB => BBBBABBAAAABB in the compartment V1. complexation919, no gene assigned.
- BBBBABBAAAABB + BAAAABB => BBBBAB + BAAAABBBAAAABB in the compartment V1. condensation919, no gene assigned.
- BBBBAB + BBAB => BBBBABBBAB in the compartment V1. complexation723, no gene assigned.
- BBBBABBBAB + BABB => BBBBAB + BBABBABB in the compartment V1. condensation723, no gene assigned.
- BABBABBBAABAABAA + BBABBABB => AABAABAA + BABBABBB + BBABBABB in the compartment V1. cleavage742, no gene assigned.
- ABBBAABABAB + BBABBABB => BABBABB + ABBBAABABAB in the compartment V1. cleavage746, no gene assigned.
- BBBA + ABBBAABABAB => ABBBAABABAB in the compartment V1. cleavage87, no gene assigned.
- AABBAAABBBA + ABBBAABABAB => AABBAAABBB + ABBBAABABAB in the compartment V1. cleavage953, no gene assigned.
- ABBBAABABAB + ABABBBAA => ABABBBAAABBBAABABAB in the compartment V1. complexation194, no gene assigned.
- ABABBBAAABBBAABABAB + BAB => ABBBAABABABBAB + ABABBBAA in the compartment V1. condensation194, no gene assigned.
- ABABBBAA + BABB => ABABBBAABABB in the compartment V1. complexation190, no gene assigned.
- BB + ABABBBAABABB => BABBBB + ABABBBAA in the compartment V1. condensation190, no gene assigned.
- ABABBBAA + BABBAABABABA => ABABBBAABABBAABABABA in the compartment V1. complexation193, no gene assigned.
- ABABBBAABABBAABABABA + BBAAAB => BABBAABABABABBAAAB + ABABBBAA in the compartment V1. condensation193, no gene assigned.
- ABABBBAA + AAABBA => ABABBBAAAAABBA in the compartment V1. complexation197, no gene assigned.
- ABABBBAAAAABBA + BBAAAB => AAABBABBAAAB + ABABBBAA in the compartment V1. condensation197, no gene assigned.
- ABABBBAA + BBBAAB => BBBAABABABBBAA in the compartment V1. complexation232, no gene assigned.
- AA + BBBAABABABBBAA => BBBAAB + ABABBBAAAA in the compartment V1. condensation232, no gene assigned.
- BBBAAB + BBAABABBB => AABABBB + BBBAAB in the compartment V1. cleavage231, no gene assigned.
- BABBABAABABBBBBB + AABABBB => BABBABAABABB + BBBBAABABBB in the compartment V1. condensation309, no gene assigned.
- BABBBBBABBA + BABBABAABABB => ABAABABB + BABBBBBABBA + BABB in the compartment V1. cleavage476, no gene assigned.
- ABAABABB + BAAABBBA => ABAABABBBAAABBBA in the compartment V1. complexation161, no gene assigned.
- ABAABABBBAAABBBA + BABBABBBAAB => ABAABABB + BAAABBBABABBABBBAAB in the compartment V1. condensation161, no gene assigned.
- ABAABABB + BABA => ABAABABBBABA in the compartment V1. complexation487, no gene assigned.
- AABBAB + ABAABABBBABA => BABAAABBAB + ABAABABB in the compartment V1. condensation487, no gene assigned.
- AABAAAB + ABAABABB => ABAABABBAABAAAB in the compartment V1. complexation489, no gene assigned.
- ABB + ABAABABBAABAAAB => ABAABABB + AABAAABABB in the compartment V1. condensation489, no gene assigned.
- AABAAABABB => AABAAA + BABB in the compartment V1. decomplexation466, no gene assigned.
- BBABABBABBBA + AABAAA => BBABABBABBBAAABAAA in the compartment V1. complexation811, no gene assigned.
- BABBABBBAABAABAA + BBABABBABBBAAABAAA => BBABABBABBBA + AABAAABABBABBBAABAABAA in the compartment V1. condensation811, no gene assigned.
- BBABABBABBBA + AAAABA => BBABABBABBBAAAAABA in the compartment V1. complexation804, no gene assigned.
- BBABABBABBBAAAAABA + BAABB => BBABABBABBBA + AAAABABAABB in the compartment V1. condensation804, no gene assigned.
- BBABABBABBBA + AAAABA => BBABABBABBBAAAAABA in the compartment V1. complexation806, no gene assigned.
- BBABAABABB + BBABABBABBBAAAAABA => BBABABBABBBA + AAAABABBABAABABB in the compartment V1. condensation806, no gene assigned.
- BBABABBABBBA + AABBAAABB => BBABABBABBBAAABBAAABB in the compartment V1. complexation807, no gene assigned.
- BBABABBABBBAAABBAAABB + AABBAB => BBABABBABBBA + AABBAAABBAABBAB in the compartment V1. condensation807, no gene assigned.
- BBABABBABBBA + ABBBABAA => BBABABBABBBAABBBABAA in the compartment V1. complexation808, no gene assigned.
- AABABAAABABB + BBABABBABBBAABBBABAA => BBABABBABBBA + ABBBABAAAABABAAABABB in the compartment V1. condensation808, no gene assigned.
- BBA + BBABABBABBBA => BBABABBABBBABBA in the compartment V1. complexation809, no gene assigned.
- AA + BBABABBABBBABBA => BBABABBABBBA + BBAAA in the compartment V1. condensation809, no gene assigned.
- BABBAABABABA + BBAAA => BBAAABABBAABABABA in the compartment V1. complexation891, no gene assigned.
- BABBABAABABB + BBAAABABBAABABABA => BABBAABABABABABBABAABABB + BBAAA in the compartment V1. condensation891, no gene assigned.
- BABABB + BBAAA => BBAAABABABB in the compartment V1. complexation892, no gene assigned.
- AB + BBAAABABABB => BABABBAB + BBAAA in the compartment V1. condensation892, no gene assigned.
- BBBBABA + BBAAA => BBAAABBBBABA in the compartment V1. complexation893, no gene assigned.
- BBAAABBBBABA + AAABBBABAAABBBA => BBBBABAAAABBBABAAABBBA + BBAAA in the compartment V1. condensation893, no gene assigned.
- AABB + BBAAA => BBAAAAABB in the compartment V1. complexation895, no gene assigned.
- BAA + BBAAAAABB => AABBBAA + BBAAA in the compartment V1. condensation895, no gene assigned.
- AABBBAA + BBAA => AABBBAABBAA in the compartment V1. complexation905, no gene assigned.
- BABBAAB + AABBBAABBAA => BBAABABBAAB + AABBBAA in the compartment V1. condensation905, no gene assigned.
- AABBBAA + BBBABB => AABBBAABBBABB in the compartment V1. complexation906, no gene assigned.
- BABBAABAB + AABBBAABBBABB => BBBABBBABBAABAB + AABBBAA in the compartment V1. condensation906, no gene assigned.
- AABBBAA + AAB => AABBBAAAAB in the compartment V1. complexation907, no gene assigned.
- AAAAB + AABBBAAAAB => AABAAAAB + AABBBAA in the compartment V1. condensation907, no gene assigned.
- AABBBAA + BBBABBA => AABBBAABBBABBA in the compartment V1. complexation909, no gene assigned.
- AABBBAABBBABBA + AAABBAB => BBBABBAAAABBAB + AABBBAA in the compartment V1. condensation909, no gene assigned.
- ABAABBBAA + AABBBAA => AABBBAAABAABBBAA in the compartment V1. complexation910, no gene assigned.
- BBBAAB + AABBBAAABAABBBAA => AABBBAA + ABAABBBAABBBAAB in the compartment V1. condensation910, no gene assigned.
- AABBBAA + AABBAB => AABBBAAAABBAB in the compartment V1. complexation912, no gene assigned.
- AABBBAAAABBAB + ABAA => AABBBAA + AABBABABAA in the compartment V1. condensation912, no gene assigned.
- AABBBAA + ABAA => AABBBAAABAA in the compartment V1. complexation913, no gene assigned.
- BBAABABBB + AABBBAAABAA => ABAABBAABABBB + AABBBAA in the compartment V1. condensation913, no gene assigned.
- BAAB + AABBBAA => AABBBAABAAB in the compartment V1. complexation914, no gene assigned.
- ABBAABABABA + AABBBAABAAB => BAABABBAABABABA + AABBBAA in the compartment V1. condensation914, no gene assigned.
- AABBBAA + AABAAA => AABBBAAAABAAA in the compartment V1. complexation915, no gene assigned.
- ABBBABAA + AABBBAAAABAAA => AABAAAABBBABAA + AABBBAA in the compartment V1. condensation915, no gene assigned.
- AABBBAA + ABAB => AABBBAAABAB in the compartment V1. complexation916, no gene assigned.
- ABBBABAA + AABBBAAABAB => ABABABBBABAA + AABBBAA in the compartment V1. condensation916, no gene assigned.
- AABBBAA + AABAAA => AABBBAAAABAAA in the compartment V1. complexation917, no gene assigned.
- AABBBAAAABAAA + BAAAABB => AABBBAA + AABAAABAAAABB in the compartment V1. condensation917, no gene assigned.
- AABBBAA + B => BBAAB in the compartment V1. condensation8, no gene assigned.
- BABBABAA + BBAAB => BABBAB + BBAAB in the compartment V1. cleavage45, no gene assigned.
- BAABB + BABBAB => BABBAB in the compartment V1. cleavage327, no gene assigned.
- AABABBBAAB + BABBAB => AABABBBAABBABBAB in the compartment V1. complexation167, no gene assigned.
- AABABBBAABBABBAB + BAAAB => AABABBBAAB + BABBABBAAAB in the compartment V1. condensation167, no gene assigned.
- AABABBBAAB + AAABBBA => AABABBBAABAAABBBA in the compartment V1. complexation170, no gene assigned.
- AABABBBAABAAABBBA + BAA => AABABBBAAB + AAABBBABAA in the compartment V1. condensation170, no gene assigned.
- AABABBBAAB + ABAB => AABABBBAABABAB in the compartment V1. complexation172, no gene assigned.
- AABABBBAABABAB + BBAA => AABABBBAAB + ABABBBAA in the compartment V1. condensation172, no gene assigned.
- AABABBBAAB + BAABAA => BAABAAAABABBBAAB in the compartment V1. complexation285, no gene assigned.
- BBA + BAABAAAABABBBAAB => BAABAA + AABABBBAABBBA in the compartment V1. condensation285, no gene assigned.
- BAABAA + BAAA => BAABAABAAA in the compartment V1. complexation276, no gene assigned.
- ABA + BAABAABAAA => BAABAA + BAAAABA in the compartment V1. condensation276, no gene assigned.
- BAAAABA + ABAABBB => BAAAABAABAABBB in the compartment V1. complexation654, no gene assigned.
- AABAAA + BAAAABAABAABBB => ABAABBBAABAAA + BAAAABA in the compartment V1. condensation654, no gene assigned.
- BABBAAB + BAAAABA => BABBAABBAAAABA in the compartment V1. complexation69, no gene assigned.
- BB + BABBAABBAAAABA => BAAAABABB + BABBAAB in the compartment V1. condensation69, no gene assigned.
- BABBAAB + BAABB => BAAB + BAABB in the compartment V1. cleavage292, no gene assigned.
- BAAB + ABBAB => BAABABBAB in the compartment V1. complexation377, no gene assigned.
- BAAABBB + BAABABBAB => BAAB + ABBABBAAABBB in the compartment V1. condensation377, no gene assigned.
- BAAB + BABBAAAA => BABBAAAABAAB in the compartment V1. complexation964, no gene assigned.
- BABBAAAABAAB + BBAA => BAABBBAA + BABBAAAA in the compartment V1. condensation964, no gene assigned.
- BABBABAA + BABBAAAA => BBABAA + BABBAAAA in the compartment V1. cleavage374, no gene assigned.
- BABBABB + BABBAAAA => BABBAAAA + BABB in the compartment V1. cleavage803, no gene assigned.
- AAA + BABB => BABBAAA in the compartment V1. complexation22, no gene assigned.
- BABBAAA + BABB => BABBA + AABABB in the compartment V1. condensation34, no gene assigned.
- BAABB + AABABB => BAABBAABABB in the compartment V1. complexation294, no gene assigned.
- BAABBAABABB + AAABABB => AABABBAAABABB + BAABB in the compartment V1. condensation294, no gene assigned.
- BBBA + BAABB => AABB + BBBA in the compartment V1. cleavage540, no gene assigned.
- AABB + AABAB => AABBAABAB in the compartment V1. complexation721, no gene assigned.
- AABBAABAB + BABBABBBAAB => AABB + AABABBABBABBBAAB in the compartment V1. condensation721, no gene assigned.
- AABABBABBABBBAAB + BABBABBBAAB => AABABBABBABBBAABBABBABBBAAB in the compartment V1. complexation877, no gene assigned.
- AABABBABBABBBAABBABBABBBAAB + AABBAAABB => AABABBABBABBBAAB + BABBABBBAABAABBAAABB in the compartment V1. condensation877, no gene assigned.
- AABABBABBABBBAAB + BBAAB => AABABBABBABBBAABBBAAB in the compartment V1. complexation879, no gene assigned.
- AABAAA + AABABBABBABBBAABBBAAB => AABABBABBABBBAAB + BBAABAABAAA in the compartment V1. condensation879, no gene assigned.
- BABBBBBABBA + AABABBABBABBBAAB => AABABBABBABBBAABBABBBBBABBA in the compartment V1. complexation880, no gene assigned.
- ABA + AABABBABBABBBAABBABBBBBABBA => BABBBBBABBAABA + AABABBABBABBBAAB in the compartment V1. condensation880, no gene assigned.
- BBABAA + AABABBABBABBBAAB => AABABBABBABBBAABBBABAA in the compartment V1. complexation881, no gene assigned.
- ABBAAB + AABABBABBABBBAABBBABAA => BBABAAABBAAB + AABABBABBABBBAAB in the compartment V1. condensation881, no gene assigned.
- BBBAAB + AABABBABBABBBAAB => AABABBABBABBBAABBBBAAB in the compartment V1. complexation882, no gene assigned.
- AABABBABBABBBAABBBBAAB + BBABAABABB => BBBAABBBABAABABB + AABABBABBABBBAAB in the compartment V1. condensation882, no gene assigned.
- ABAAAB + AABABBABBABBBAAB => AABABBABBABBBAABABAAAB in the compartment V1. complexation883, no gene assigned.
- AABABBABBABBBAABABAAAB + BABBABAA => ABAAABBABBABAA + AABABBABBABBBAAB in the compartment V1. condensation883, no gene assigned.
- BBABAABABB + AABABBABBABBBAAB => AABABBABBABBBAABBBABAABABB in the compartment V1. complexation884, no gene assigned.
- BABBABB + AABABBABBABBBAABBBABAABABB => BBABAABABBBABBABB + AABABBABBABBBAAB in the compartment V1. condensation884, no gene assigned.
- AA + AABABBABBABBBAAB => AABABBABBABBBAABAA in the compartment V1. complexation885, no gene assigned.
- AABABBABBABBBAABAA + BBAAAB => AABABBABBABBBAAB + AABBAAAB in the compartment V1. condensation885, no gene assigned.
- AABABBABBABBBAAB + BAB => AABABBABBABBBAABBAB in the compartment V1. complexation886, no gene assigned.
- AABBAB + AABABBABBABBBAABBAB => BABAABBAB + AABABBABBABBBAAB in the compartment V1. condensation886, no gene assigned.
- BBBBBBA + AABABBABBABBBAAB => BBBBBBAAABABBABBABBBAAB in the compartment V1. complexation889, no gene assigned.
- BBBBAB + BBBBBBAAABABBABBABBBAAB => BBBBBBA + AABABBABBABBBAABBBBBAB in the compartment V1. condensation889, no gene assigned.
- BBBBBBA + BABBBBBAB => BBBAB + BBBBBBA + BABB in the compartment V1. cleavage749, no gene assigned.
- BAABAA + BABB => BAABAABABB in the compartment V1. complexation287, no gene assigned.
- BAAABBB + BAABAABABB => BABBBAAABBB + BAABAA in the compartment V1. condensation287, no gene assigned.
- BAABAA + BBBBABA => BAABAABBBBABA in the compartment V1. complexation278, no gene assigned.
- AABB + BAABAABBBBABA => BAABAA + BBBBABAAABB in the compartment V1. condensation278, no gene assigned.
- BAABAA + BABBA => BAABAABABBA in the compartment V1. complexation279, no gene assigned.
- BBBAA + BAABAABABBA => BABBABBBAA + BAABAA in the compartment V1. condensation279, no gene assigned.
- BAABAA + ABBBAA => BAABAAABBBAA in the compartment V1. complexation280, no gene assigned.
- BAABAAABBBAA + ABAB => ABBBAAABAB + BAABAA in the compartment V1. condensation280, no gene assigned.
- BBA + BAABAA => BAABAABBA in the compartment V1. complexation281, no gene assigned.
- BAABAABBA + BBAAB => BAABAA + BBABBAAB in the compartment V1. condensation281, no gene assigned.
- ABABBBAA + BAABAA => BAABAAABABBBAA in the compartment V1. complexation284, no gene assigned.
- AABBAAABBBA + BAABAAABABBBAA => ABABBBAAAABBAAABBBA + BAABAA in the compartment V1. condensation284, no gene assigned.
- BAABAA + AABAB => BAABAAAABAB in the compartment V1. complexation286, no gene assigned.
- BAABAAAABAB + BAAABABBB => AABABBAAABABBB + BAABAA in the compartment V1. condensation286, no gene assigned.
- BAABAA + AAABBBABAAABBBA => AAABBBABAAABBBABAABAA in the compartment V1. complexation305, no gene assigned.
- AAABBBABAAABBBABAABAA + ABAB => AAABBBABAAABBBA + BAABAAABAB in the compartment V1. condensation305, no gene assigned.
- AABABAAABABB + AAABBBABAAABBBA => AABABAAABABB + AAAB + BBABAAABBBA in the compartment V1. cleavage998, no gene assigned.
- BBA + AAAB => AAABBBA in the compartment V1. complexation9, no gene assigned.
- 2 AAABBBA => AAABBBAAAABBBA in the compartment V1. complexation154, no gene assigned.
- AAABBBAAAABBBA + AAABBA => AAABBBAAAABBA + AAABBBA in the compartment V1. condensation154, no gene assigned.
- AAABBBA + ABBBAA => AAABBBAABBBAA in the compartment V1. complexation155, no gene assigned.
- AAABBBAABBBAA + BABBABB => AAABBBAA + BBBAABABBABB in the compartment V1. condensation525, no gene assigned.
- BBBBBBA + AAABBBAA => AAABBBAABBBBBBA in the compartment V1. complexation527, no gene assigned.
- AABABBBAAB + AAABBBAABBBBBBA => BBBBBBAAABABBBAAB + AAABBBAA in the compartment V1. condensation527, no gene assigned.
- AAABBBAA + AABABBBBAB => AABABBBBABAAABBBAA in the compartment V1. complexation871, no gene assigned.
- AAA + AABABBBBABAAABBBAA => AABABBBBAB + AAABBBAAAAA in the compartment V1. condensation871, no gene assigned.
- 2 AABABBBBAB => AABABBBBABAABABBBBAB in the compartment V1. complexation865, no gene assigned.
- AABABBBBABAABABBBBAB + AAAABA => AABABBBBAB + AABABBBBABAAAABA in the compartment V1. condensation865, no gene assigned.
- BBBABB + AABABBBBAB => AABABBBBABBBBABB in the compartment V1. complexation866, no gene assigned.
- AABABBBBABBBBABB + BAAA => BBBABBBAAA + AABABBBBAB in the compartment V1. condensation866, no gene assigned.
- AAAABABABBABAA + AABABBBBAB => AABABBBBABAAAABABABBABAA in the compartment V1. complexation867, no gene assigned.
- AABABBBBABAAAABABABBABAA + BBAABB => AAAABABABBABAABBAABB + AABABBBBAB in the compartment V1. condensation867, no gene assigned.
- AABBBA + AABABBBBAB => AABABBBBABAABBBA in the compartment V1. complexation869, no gene assigned.
- AABABBBBABAABBBA + AA => AABBBAAA + AABABBBBAB in the compartment V1. condensation869, no gene assigned.
- AABABBBBAB + BBBAABAA => AABABBBBABBBBAABAA in the compartment V1. complexation870, no gene assigned.
- ABBABAA + AABABBBBABBBBAABAA => AABABBBBAB + BBBAABAAABBABAA in the compartment V1. condensation870, no gene assigned.
- AABABBBBAB + BABBAAAA => BABBAAAAAABABBBBAB in the compartment V1. complexation957, no gene assigned.
- AABABBB + BABBAAAAAABABBBBAB => BABBAAAA + AABABBBBABAABABBB in the compartment V1. condensation957, no gene assigned.
- BBB + BABBAAAA => BABBAAAA in the compartment V1. cleavage86, no gene assigned.
- AABBAABABABA + BABBAAAA => BABBAAAAAABBAABABABA in the compartment V1. complexation958, no gene assigned.
- BABBAAAAAABBAABABABA + BBAA => BABBAAAA + AABBAABABABABBAA in the compartment V1. condensation958, no gene assigned.
- BABBAAAA + BBAAAB => BABBAAAABBAAAB in the compartment V1. complexation959, no gene assigned.
- BBBBAB + BABBAAAABBAAAB => BBAAABBBBBAB + BABBAAAA in the compartment V1. condensation959, no gene assigned.